One subsystem of 1338.85 (emmamglass/Bacterial_Pathogens_GENRE_Database), a genome-scale metabolic model of Streptococcus intermedius: 18 reactions and 19 genes.
The model file names no subsystems; reactions are grouped by the subsystem or pathway that their identifiers have in BiGG, VMH, KEGG or MetaCyc, so a group may be only a fragment of its pathway.
The model names genes by KEGG entries, such as siu:SII_1469. These are probably homologs, not this organism's own genes.

1. Dahpsyn-Rxn.N, EC 2.5.1.54, 4.1.2.15
   H2O + Phosphoenolpyruvate + D-Erythrose4-phosphate -> DAHP + Phosphate  (cytosol)
   Genes: siu:SII_1469

2. 3-Dehydroquinate-Synthase-Rxn.D, EC 4.2.3.4
   DAHP -> 5-Dehydroquinate + Phosphate  (cytosol)
   Genes: sib:SIR_1013

3. 3-DEHYDROQUINATE-DEHYDRATASE-RXN, EC 4.2.1.10
   5-Dehydroquinate <-> 3-Dehydroshikimate + H2O  (cytosol)
   Genes: sie:SCIM_0615 or puv:PUV_21100

4. Shikimate 5-Dehydrogenase, EC 1.1.1.25, 1.1.1.282
   Shikimate + NADP <-> NADPH + H+ + 3-Dehydroshikimate  (cytosol)
   Genes: sib:SIR_1014 or puv:PUV_21100

5. (1S,2R)-1-C-(Indol-3-Yl)Glycerol 3-Phosphate D-Glyceraldehyde-3-Phosphate-Lyase, EC 4.1.2.8, 4.2.1.20
   Indoleglycerol phosphate <-> indol + Glyceraldehyde3-phosphate  (cytosol)
   Genes: abao:BEQ56_01150

6. L-Serine hydro-lyase (adding indoleglycerol-phosphate), EC 4.2.1.122, 4.2.1.20
   L-Serine + indol -> L-Tryptophan + H2O  (cytosol)
   Genes: abao:BEQ56_01150

7. ATP:shikimate 3-phosphotransferase, EC 2.7.1.71
   ATP + Shikimate <-> 3-phosphoshikimate + ADP + H+  (cytosol)
   Genes: siu:SII_1025

8. 3-Phosphoshikimate 1-Carboxyvinyltransferase, EC 2.5.1.19
   Phosphoenolpyruvate + 3-phosphoshikimate -> Phosphate + 5-O--1-Carboxyvinyl-3-phosphoshikimate  (cytosol)
   Genes: siu:SII_1026

9. Chorismate Synthase, EC 4.2.3.5
   5-O--1-Carboxyvinyl-3-phosphoshikimate -> Phosphate + Chorismate  (cytosol)
   Genes: siu:SII_1031

10. ANS, EC 4.1.3.27
   Chorismate + L-Glutamine -> Anthranilate + Pyruvate + L-Glutamate + H+  (cytosol)
   Genes: bba:Bd0234

11. ANPRT, EC 2.4.2.18
   Anthranilate + PRPP -> PPi + H+ + N-5-phosphoribosyl-anthranilate  (cytosol)
   Genes: daa:AKL17_1428

12. Pra Isomerase, EC 5.3.1.24
   N-5-phosphoribosyl-anthranilate <-> 1-(2-carboxyphenylamino)-1-deoxyribulose 5-phosphate  (cytosol)
   Genes: llj:LG36_0914

13. Chorismate Pyruvate-Lyase (Amino-Accepting; Anthranilate-Forming), EC 4.1.3.27
   NH3 + Chorismate -> H2O + Pyruvate + H+ + Anthranilate  (cytosol)
   Genes: bba:Bd0234

14. Chorismate Mutase, EC 5.4.99.5
   Chorismate -> Prephenate  (cytosol)
   Genes: siu:SII_0915

15. Prephenate Dehydrogenase, EC 1.3.1.12
   Prephenate + NAD -> p-hydroxyphenylpyruvate + NADH + CO2  (cytosol)
   Genes: sib:SIR_1009

16. Prephenate Dehydratase, EC 4.2.1.51, 4.2.1.91
   H+ + Prephenate -> Phenylpyruvate + H2O + CO2  (cytosol)
   Genes: fva:FV113G1_16900 or fcn:FN3523_0175 or ful:C4N20_13790 or sie:SCIM_0625

17. L-arogenate:2-oxoglutarate aminotransferase, EC 2.6.1.57, 2.6.1.78
   Oxaloacetate + Pretyrosine <-> L-Aspartate + Prephenate  (cytosol)
   Genes: mdv:C5Q96_00430

18. L-Arogenate hydro-lyase (decarboxylating), EC 4.2.1.51, 4.2.1.91
   Pretyrosine + H+ -> H2O + CO2 + L-Phenylalanine  (cytosol)
   Genes: fva:FV113G1_16900 or fcn:FN3523_0175 or ful:C4N20_13790 or sie:SCIM_0625

Subsystem: Phenylalanine, tyrosine and tryptophan biosynthesis